# Arginine biosynthesis - Yersinia pestis 91001 (biovar Microtus)
KEGG pathway ypm00220
Organism: Yersinia pestis 91001 (biovar Microtus) (Prokaryotes > Bacteria > Enterobacteria > Yersinia)
Derived from the reference map by orthology, which does not show that the pathway is active here.
Class: Metabolism > Amino acid metabolism

[Ornithine biosynthesis, glutamate => ornithine (module M00028, complete in this genome)]
Step 1: L-Glutamate => N-Acetyl-L-glutamate. Acetyl-CoA + L-Glutamate <=> CoA + N-Acetyl-L-glutamate (R00259, EC 2.3.1.1). Catalysed by amino-acid N-acetyltransferase: argA (YP_2828).
Step 2: N-Acetyl-L-glutamate => N-Acetyl-L-glutamate 5-phosphate. ATP + N-Acetyl-L-glutamate <=> ADP + N-Acetyl-L-glutamate 5-phosphate (R02649, EC 2.7.2.8). Catalysed by acetylglutamate kinase: argB (YP_3124).
Step 3: N-Acetyl-L-glutamate 5-phosphate => N-Acetyl-L-glutamate 5-semialdehyde. N-Acetyl-L-glutamate 5-semialdehyde + Orthophosphate + NADP+ <=> N-Acetyl-L-glutamate 5-phosphate + NADPH + H+ (R03443, EC 1.2.1.38). Catalysed by N-acetyl-gamma-glutamyl-phosphate reductase: argC (YP_3123).
Step 4: N-Acetyl-L-glutamate 5-semialdehyde => N-Acetylornithine. N-Acetylornithine + 2-Oxoglutarate <=> N-Acetyl-L-glutamate 5-semialdehyde + L-Glutamate (R02283, EC 2.6.1.11). Catalysed by acetylornithine/N-succinyldiaminopimelate aminotransferase: argD (YP_0172).
Step 5: N-Acetylornithine => L-Ornithine. N-Acetylornithine + H2O <=> Acetate + L-Ornithine (R00669, EC 3.5.1.16). Catalysed by acetylornithine deacetylase: argE2 (YP_3122).

[Arginine biosynthesis, ornithine => arginine (module M00844, complete in this genome)]
Step 1: Carbamoyl phosphate + L-Ornithine => L-Citrulline. Carbamoyl phosphate + L-Ornithine <=> Orthophosphate + L-Citrulline (R01398, EC 2.1.3.3). Catalysed by ornithine carbamoyltransferase: argI (YP_0638).
Step 2: L-Citrulline + L-Aspartate => N-(L-Arginino)succinate. ATP + L-Citrulline + L-Aspartate <=> AMP + Diphosphate + N-(L-Arginino)succinate (R01954, EC 6.3.4.5). Catalysed by argininosuccinate synthase: argG (YP_1458).
Step 3: N-(L-Arginino)succinate => L-Arginine + Fumarate. N-(L-Arginino)succinate <=> Fumarate + L-Arginine (R01086, EC 4.3.2.1). Catalysed by argininosuccinate lyase: argH (YP_3125).

[Ornithine-ammonia cycle (module M00978, partly present)]
Step 1: Ammonia => L-Glutamine. ATP + L-Glutamate + Ammonia <=> ADP + Orthophosphate + L-Glutamine (R00253, EC 6.3.1.2). Catalysed by glutamine synthetase: glnA (YP_0025).
Step 2: L-Glutamine => Carbamoyl phosphate. 2 ATP + L-Glutamine + HCO3- + H2O <=> 2 ADP + Orthophosphate + L-Glutamate + Carbamoyl phosphate (R00575, EC 6.3.5.5). Catalysed by carbamoyl-phosphate synthase large subunit: carB (YP_3697); carbamoyl-phosphate synthase small subunit: carA (YP_3698).
Step 3: Carbamoyl phosphate => L-Citrulline. Reaction R01398 (argI), as in step 1 of module M00844.
Step 4: L-Citrulline => N-(L-Arginino)succinate. Reaction R01954 (argG), as in step 2 of module M00844.
Step 5: N-(L-Arginino)succinate => L-Arginine. Reaction R01086 (argH), as in step 3 of module M00844.
Step 6: L-Arginine => CO2 + Ammonia. Reaction R13308. No gene is listed for this step.

[Further reactions]
* N-Acetyl-L-citrulline => L-Citrulline. N-Acetyl-L-citrulline + H2O <=> Acetate + L-Citrulline (R09107, EC 3.5.1.16). Catalysed by acetylornithine deacetylase: argE2.
* L-Glutamate <=> Ammonia. L-Glutamate + NADP+ + H2O <=> 2-Oxoglutarate + Ammonia + NADPH + H+ (R00248, EC 1.4.1.4). Catalysed by glutamate dehydrogenase (NADP+): gdhA (YP_3334).
* L-Glutamine => Ammonia. L-Glutamine + H2O <=> L-Glutamate + Ammonia (R00256, EC 3.5.1.2, 6.3.5.5). Catalysed by glutaminase: glsA2 (YP_3492), glsA1 (YP_1682); carbamoyl-phosphate synthase large subunit: carB; carbamoyl-phosphate synthase small subunit: carA.
* Urea => Ammonia + HCO3-. Urea + 2 H2O <=> HCO3- + 2 Ammonia (R13420, EC 3.5.1.5). Catalysed by urease subunit alpha: ureC (YP_2468); urease subunit beta: ureB (YP_2467); urease subunit gamma: ureA (YP_2466).
* 2-Oxoglutarate => L-Glutamate. L-Alanine + 2-Oxoglutarate <=> Pyruvate + L-Glutamate (R00258, EC 2.6.1.2). Catalysed by alanine-synthesizing transaminase: aat2 (YP_2369).
* 2-Oxoglutarate => L-Glutamate. L-Aspartate + 2-Oxoglutarate <=> Oxaloacetate + L-Glutamate (R00355, EC 2.6.1.1). Catalysed by aspartate aminotransferase: aspC (YP_1183).

[Compounds on the reference map, across all species]
CO2; Ammonia; L-Glutamate; 2-Oxoglutarate; L-Aspartate; L-Arginine; L-Glutamine; L-Ornithine; Urea; Fumarate; Carbamoyl phosphate; L-Citrulline; N-Acetylornithine; N-Acetyl-L-glutamate; Urea-1-carboxylate; N-Acetyl-L-glutamate 5-semialdehyde; N-(L-Arginino)succinate; N-Acetyl-L-glutamate 5-phosphate; N-Acetyl-L-citrulline; LysW-L-glutamate; LysW-L-glutamyl 5-phosphate; LysW-L-glutamate 5-semialdehyde; LysW-L-ornithine

[Modules complete in this genome]
* Ornithine biosynthesis, glutamate => ornithine (M00028)
* Arginine biosynthesis, ornithine => arginine (M00844)

[Related pathways]
* Citrate cycle (TCA cycle); Pyrimidine metabolism; Alanine, aspartate and glutamate metabolism; Arginine and proline metabolism; D-Amino acid metabolism; Nitrogen metabolism
